One subsystem of 44749.0 (lanl/friendlyNets), a genome-scale metabolic model of Sporobacter termitidis: 11 reactions and 16 genes.
The model file names no subsystems; reactions are grouped by the subsystem or pathway that their identifiers have in BiGG, VMH, KEGG or MetaCyc, so a group may be only a fragment of its pathway.

- L-histidinol-phosphate + 2-Oxoglutarate <=> imidazole acetol-phosphate + L-Glutamate in the cytosol. 5-Amino-2-oxopentanoate:2-oxoglutarate aminotransferase (EC 2.6.1.9), encoded by SHH77649.1.
- ATP + PRPP => Phosphoribosyl-ATP + PPi + H+ in the cytosol. 1-(5-phospho-D-ribosyl)-ATP:diphosphate phospho-alpha-D-ribosyl-transferase (EC 2.4.2.17), encoded by SHH77687.1.
- H2O + Phosphoribosyl-ATP => PPi + 2 H+ + Phosphoribosyl-AMP in the cytosol. Phosphoribosyl-ATP pyrophosphohydrolase (EC 3.6.1.31), encoded by SHH77550.1.
- Phosphoribosyl-AMP + H2O <=> phosphoribosylformiminoaicar-phosphate in the cytosol. 1-(5-phospho-D-ribosyl)-AMP 1,6-hydrolase (EC 3.5.4.19), encoded by SHH77550.1.
- H+ + phosphoribosylformiminoaicar-phosphate <=> phosphoribulosylformimino-AICAR-phosphate in the cytosol. N-(5'-Phospho-D-ribosylformimino)-5-amino-1- (5''-phospho-D-ribosyl)-4-imidazolecarboxamide ketol-isomerase (EC 5.3.1.16), encoded by SHH77587.1.
- L-Glutamine + phosphoribulosylformimino-AICAR-phosphate => D-erythro-imidazol-glycerol-phosphate + L-Glutamate + 2 H+ + AICAR in the cytosol. Imidazole-glycerol-3-phosphate synthase (EC 2.4.2.-, 4.1.3.-, 4.3.2.10), encoded by SHH77568.1 or SHH77608.1.
- D-erythro-imidazol-glycerol-phosphate => H2O + imidazole acetol-phosphate in the cytosol. D-erythro-1-(Imidazol-4-yl)glycerol 3-phosphate hydro-lyase (EC 4.2.1.19), encoded by SHH77627.1.
- H2O + L-histidinol-phosphate => L-Histidinol + Phosphate in the cytosol. L-Histidinol-phosphate phosphohydrolase (EC 3.1.3.15), encoded by SHH77534.1.
- NAD + L-Histidinol <=> L-Histidinal + NADH + H+ in the cytosol. L-Histidinol:NAD+ oxidoreductase (EC 1.1.1.23), encoded by SHH77665.1.
- H2O + NAD + L-Histidinal => L-Histidine + NADH + 2 H+ in the cytosol. L-Histidinal:NAD+ oxidoreductase (EC 1.1.1.23), encoded by SHH77665.1.
- Imidazole acetaldehyde + H2O + NAD => 4-Imidazoleacetate + NADH + 2 H+ in the cytosol. Imidazole acetaldehyde:NAD+ oxidoreductase (EC 1.2.1.3), encoded by SHH97296.1 or SHI18131.1 or SHI12652.1 or SHH86619.1 or SHI18137.1 or SHI22097.1 or SHH98230.1.

Genes: SHH77649.1, SHH77687.1, SHH77534.1, SHH77665.1, SHH77550.1, SHH77587.1, SHH77568.1, SHH77608.1, SHH97296.1, SHI18131.1, SHI12652.1, SHH86619.1, SHI18137.1, SHI22097.1, SHH98230.1, SHH77627.1

Subsystem: Histidine metabolism